One subsystem of Clostridium_sp_M62 (aitorres2/Analysis-of-Metabolic-Interactions-in-a-Synthetic-Consortium-Including-Butyrogenic-Gut-Microbes), a genome-scale metabolic model of an organism or community that the file does not name: 6 reactions and 1 gene.

1. CTP:choline-phosphate cytidylyltransferase, EC 2.7.7.15
   CTP + Phosphocholine ⇌ PPi + CDPcholine  (cytosol)
   Genes: contig_35_73012_72314

2. CDP-choline:1,2-diacyl-sn-glycerol cholinephosphotransferase, EC 2.7.8.2, 2.7.8.16
   CDPcholine + 1,2-Diacyl-sn-glycerol → H+ + CMP + Lecithin  (cytosol)

3. CDP-choline:1-alkyl-2-acetylglycerol cholinephosphotransferase, EC 2.7.8.2, 2.7.8.16
   CDPcholine + 1-Alkyl-2-acetyl-sn-glycerol ⇌ H+ + CMP + 2-Acetyl-1-alkyl-sn-glycero-3-phosphocholine  (cytosol)

4. rxn07266, EC 2.7.8.2, 2.7.8.16
   CDPcholine + 1-Alkyl-2-acylglycerol ⇌ H+ + CMP + 1-Radyl-2-acyl-sn-glycero-3-phosphocholine  (cytosol)

5. CTP:choline-phosphate cytidylyltransferase, EC 2.7.7.15
   CTP + 2-Trimethylaminoethylphosphonate ⇌ PPi + CMP-2-trimethylaminoethylphosphonate  (cytosol)
   Genes: contig_35_73012_72314

6. CMP-N-trimethyl-2-aminoethylphosphonate:1,2-diacylglycerol cholinephosphotransferase, EC 2.7.8.2, 2.7.8.16
   CMP-2-trimethylaminoethylphosphonate + 1,2-Diacyl-sn-glycerol ⇌ H+ + CMP + Diacylglyceryl-2-trimethylaminoethylphosphonate  (cytosol)

Subsystem: choline biosynthesis III